Pyrimidine metabolism in Streptococcus equi subsp. zooepidemicus (strain ATCC 35246 / C74-63)
Subsystem of Path2Models BMID000000142687, a genome-scale metabolic model of Streptococcus equi subsp. zooepidemicus (strain ATCC 35246 / C74-63). It holds 66 reactions and 45 genes.
The model assigns no subsystems; reactions are grouped by the KEGG pathway of their KEGG reaction, so a group may be only a fragment of its pathway. Arrows are two-way because the pipeline did not curate directions.

1. ATP:UMP phosphotransferase, EC 2.7.4.14, 2.7.4.22, 2.7.4.25, 2.7.4.4
   UDP + ADP <-> ATP + UMP(2-)  (intracellular)
   Genes: SeseC_01955 or SeseC_01141
   KEGG R00158

2. UMP:diphosphate phospho-alpha-D-ribosyltransferase, EC 2.4.2.9
   uracil + 5-phosphoribosyl diphosphate <-> diphosphate(3-) + UMP(2-)  (intracellular)
   Genes: SeseC_01481 or SeseC_02164
   KEGG R00966

3. Orotidine-5'-phosphate:diphosphate phospho-alpha-D-ribosyl-transferase, EC 2.4.2.10
   orotate + 5-phosphoribosyl diphosphate <-> diphosphate(3-) + orotidine 5'-phosphate(3-)  (intracellular)
   Genes: SeseC_01514
   KEGG R01870

4. orotidine-5'-phosphate carboxy-lyase (UMP-forming), EC 4.1.1.23
   H(+) + orotidine 5'-phosphate(3-) <-> CO(2) + UMP(2-)  (intracellular)
   Genes: SeseC_01515
   KEGG R00965

5. ATP:uridine 5'-phosphotransferase, EC 2.7.1.48
   H(+) + ADP + UMP(2-) <-> uridine + ATP  (intracellular)
   Genes: SeseC_00813
   KEGG R00964

6. UTP:uridine 5'-phosphotransferase, EC 2.7.1.48
   2 H(+) + UDP + UMP(2-) <-> UTP (3-) + uridine  (intracellular)
   Genes: SeseC_00813
   KEGG R00967

7. GTP:uridine 5'-phosphotransferase, EC 2.7.1.48
   H(+) + uridine + GTP <-> H(+) + GDP(2-) + UMP(2-)  (intracellular)
   Genes: SeseC_00813
   KEGG R00968

8. GTP:cytidine 5'-phosphotransferase, EC 2.7.1.-, 2.7.1.48
   H(+) + cytidine + GTP <-> H(+) + GDP(2-) + CMP  (intracellular)
   Genes: SeseC_00813
   KEGG R00517

9. ITP:uridine 5'-phosphotransferase, EC 2.7.1.48
   2 H(+) + UMP(2-) + IDP <-> uridine + ITP(3-)  (intracellular)
   Genes: SeseC_00813
   KEGG R00970

10. ITP:cytidine 5'-phosphotransferase, EC 2.7.1.48
   2 H(+) + CMP + IDP <-> cytidine + ITP(3-)  (intracellular)
   Genes: SeseC_00813
   KEGG R00962

11. ATP:cytidine 5'-phosphotransferase, EC 2.7.1.-, 2.7.1.48, 2.7.1.76
   H(+) + CMP + ADP <-> ATP + cytidine  (intracellular)
   Genes: SeseC_00813
   KEGG R00513

12. UTP:cytidine 5'-phosphotransferase, EC 2.7.1.48
   2 H(+) + UDP + CMP <-> UTP (3-) + cytidine  (intracellular)
   Genes: SeseC_00813
   KEGG R00516

13. dATP:cytidine 5'-phosphotransferase, EC 2.7.1.48
   H(+) + CMP + dADP <-> dATP + cytidine  (intracellular)
   Genes: SeseC_00813
   KEGG R01548

14. dGTP:cytidine 5'-phosphotransferase, EC 2.7.1.48
   2 H(+) + CMP + dGDP <-> cytidine + dGTP(3-)  (intracellular)
   Genes: SeseC_00813
   KEGG R02091

15. dTTP:cytidine 5'-phosphotransferase, EC 2.7.1.48
   2 H(+) + dTDP + CMP <-> cytidine + dTTP(3-)  (intracellular)
   Genes: SeseC_00813
   KEGG R02096

16. dCTP:cytidine 5'-phosphotransferase, EC 2.7.1.48
   2 H(+) + CMP + dCDP <-> cytidine + dCTP(3-)  (intracellular)
   Genes: SeseC_00813
   KEGG R02371

17. dUTP:cytidine 5'-phosphotransferase, EC 2.7.1.48
   2 H(+) + CMP + dUDP <-> cytidine + dUTP(3-)  (intracellular)
   Genes: SeseC_00813
   KEGG R02372

18. Cytidine-5'-monophosphate phosphohydrolase, EC 3.1.3.1, 3.1.3.2, 3.1.3.5
   H2O + CMP <-> cytidine + phosphate  (intracellular)
   Genes: SeseC_01430
   KEGG R00511

19. Cytidine aminohydrolase, EC 3.5.4.5
   H(+) + H2O + cytidine <-> NH4(+) + uridine  (intracellular)
   Genes: SeseC_01231
   KEGG R01878

20. UTP:ammonia ligase (ADP-forming), EC 6.3.4.2
   2 H(+) + CTP(3-) + ADP + phosphate <-> UTP (3-) + NH4(+) + ATP  (intracellular)
   Genes: SeseC_02321
   KEGG R00571

21. dCMP aminohydrolase, EC 3.5.4.12, 3.5.4.14
   H(+) + H2O + dCMP(2-) <-> NH4(+) + dUMP  (intracellular)
   Genes: SeseC_00414
   KEGG R01663

22. dUTP nucleotidohydrolase, EC 3.6.1.19, 3.6.1.23
   H2O + dUTP(3-) <-> H(+) + diphosphate(3-) + dUMP  (intracellular)
   Genes: SeseC_00262 or SeseC_02199
   KEGG R02100

23. ATP:dUMP phosphotransferase, EC 2.7.4.14, 2.7.4.22, 2.7.4.25, 2.7.4.4, 2.7.4.9, 2.7.4.-
   dUDP + ADP <-> dUMP + ATP  (intracellular)
   Genes: SeseC_02157
   KEGG R02098

24. ATP:deoxyuridine 5'-phosphotransferase, EC 2.7.1.21, 2.7.1.76
   H(+) + dUMP + ADP <-> ATP + 2'-deoxyuridine  (intracellular)
   Genes: SeseC_01358
   KEGG R02099

25. Deoxycytidine aminohydrolase, EC 3.5.4.14, 3.5.4.5
   H(+) + H2O + 2'-deoxycytidine <-> NH4(+) + 2'-deoxyuridine  (intracellular)
   Genes: SeseC_01231
   KEGG R02485

26. deoxyuridine:orthophosphate 2-deoxy-D-ribosyltransferase, EC 2.4.2.1, 2.4.2.2, 2.4.2.23, 2.4.2.4
   2'-deoxyuridine + phosphate <-> uracil + 2-deoxy-alpha-D-ribose 1-phosphate(2-)  (intracellular)
   Genes: SeseC_01519
   KEGG R02484

27. 5,10-Methylenetetrahydrofolate:dUMP C-methyltransferase, EC 2.1.1.45
   (6R)-5,10-methylenetetrahydrofolate + dUMP <-> dTMP + dihydrofolate(2-)  (intracellular)
   Genes: SeseC_01420
   KEGG R02101

28. ATP:dTMP phosphotransferase, EC 2.7.4.12, 2.7.4.9
   dTDP + ADP <-> dTMP + ATP  (intracellular)
   Genes: SeseC_02157
   KEGG R02094

29. Thymidylate 5'-phosphohydrolase, EC 3.1.3.35, 3.1.3.5
   H2O + dTMP <-> thymidine + phosphate  (intracellular)
   Genes: SeseC_01430
   KEGG R01569

30. ATP:thymidine 5'-phosphotransferase, EC 2.7.1.21
   H(+) + dTMP + ADP <-> ATP + thymidine  (intracellular)
   Genes: SeseC_01358
   KEGG R01567

31. UTP:RNA uridylyltransferase, EC 2.7.7.48, 2.7.7.52, 2.7.7.6
   diphosphate(3-) + A 3'-phosphopolynucleotide <-> UTP (3-) + A 3'-phosphopolynucleotide  (intracellular)
   Genes: SeseC_00085 or SeseC_00103 or SeseC_00104 or SeseC_02091 or SeseC_02322
   KEGG R00443

32. polyribonucleotide:phosphate uridylyltransferase, EC 2.7.7.8
   UDP + A 3'-phosphopolynucleotide <-> A 3'-phosphopolynucleotide + phosphate  (intracellular)
   Genes: SeseC_02384
   KEGG R00438

33. CTP:RNA cytidylyltransferase (DNA-directed), EC 2.7.7.48, 2.7.7.6
   A 3'-phosphopolynucleotide + CTP(3-) <-> diphosphate(3-) + A 3'-phosphopolynucleotide  (intracellular)
   Genes: SeseC_00085 or SeseC_00103 or SeseC_00104 or SeseC_02091 or SeseC_02322
   KEGG R00442

34. polyribonucleotide:phosphate cytidylyltransferase, EC 2.7.7.8
   CDP + A 3'-phosphopolynucleotide <-> A 3'-phosphopolynucleotide + phosphate  (intracellular)
   Genes: SeseC_02384
   KEGG R00440

35. Deoxycytidine triphosphate:DNA deoxynucleotidyltransferase (DNA-directed), EC 2.7.7.7
   diphosphate(3-) + DNA <-> dCTP(3-) + DNA  (intracellular)
   Genes: SeseC_00003 or SeseC_00200 or SeseC_00352 or SeseC_00789 or SeseC_00817 or SeseC_01166 or SeseC_02156 or SeseC_02395
   KEGG R00377

36. dCTP:uridine 5'-phosphotransferase, EC 2.7.1.48
   2 H(+) + dCDP + UMP(2-) <-> uridine + dCTP(3-)  (intracellular)
   Genes: SeseC_00813
   KEGG R02327

37. 2'-Deoxyuridine 5'-triphosphate:oxydized-thioredoxin 2'-oxidoreductase, EC 1.17.4.2
   thioredoxin + CTP(3-) <-> thioredoxin disulfide + H2O + dCTP(3-)  (intracellular)
   Genes: SeseC_02510
   KEGG R02022

38. ATP:dCDP phosphotransferase, EC 2.7.4.6
   H(+) + ATP + dCDP <-> dCTP(3-) + ADP  (intracellular)
   Genes: SeseC_01404
   KEGG R02326

39. 2'-Deoxyuridine 5'-diphosphate:oxidized-thioredoxin 2'-oxidoreductase, EC 1.17.4.1
   thioredoxin + UDP <-> thioredoxin disulfide + H2O + dUDP  (intracellular)
   Genes: SeseC_00634 or SeseC_00636 or SeseC_01029 or SeseC_01030
   KEGG R02018

40. dUTP:uridine 5'-phosphotransferase, EC 2.7.1.48
   2 H(+) + dUDP + UMP(2-) <-> uridine + dUTP(3-)  (intracellular)
   Genes: SeseC_00813
   KEGG R02332

41. 2'-Deoxyuridine 5'-triphosphate:oxydized-thioredoxin 2'-oxidoreductase, EC 1.17.4.2
   thioredoxin disulfide + H2O + dUTP(3-) <-> UTP (3-) + thioredoxin  (intracellular)
   Genes: SeseC_02510
   KEGG R02023

42. NADPH:oxidized-thioredoxin oxidoreductase, EC 1.6.4.5, 1.8.1.9
   H(+) + thioredoxin disulfide + NADPH <-> thioredoxin + NADP(+)  (intracellular)
   Genes: SeseC_01457 or SeseC_02113
   KEGG R02016

43. 2'-Deoxycytidine diphosphate:oxidized-thioredoxin 2'-oxidoreductase, EC 1.17.4.1
   thioredoxin + CDP <-> thioredoxin disulfide + H2O + dCDP  (intracellular)
   Genes: SeseC_00634 or SeseC_00636 or SeseC_01029 or SeseC_01030
   KEGG R02024

44. ATP:dCMP phosphotransferase, EC 2.7.4.14, 2.7.4.25, 2.7.4.-
   dCDP + ADP <-> dCMP(2-) + ATP  (intracellular)
   Genes: SeseC_01141
   KEGG R01665

45. 2'-Deoxycytidine 5'-monophosphate phosphohydrolase, EC 3.1.3.-, 3.1.3.5
   H2O + dCMP(2-) <-> 2'-deoxycytidine + phosphate  (intracellular)
   Genes: SeseC_01430
   KEGG R01664

46. dCDP nucleotidohydrolase, EC 3.6.1.12, 3.6.1.15, 3.6.1.19, 3.6.1.6, 3.6.1.9
   H2O + dCDP <-> H(+) + dCMP(2-) + phosphate  (intracellular)
   Genes: SeseC_01141
   KEGG R01667

47. ATP:UDP phosphotransferase, EC 2.7.4.6
   H(+) + UDP + ATP <-> UTP (3-) + ADP  (intracellular)
   Genes: SeseC_01404
   KEGG R00156

48. UTP:L-glutamine amido-ligase (ADP-forming), EC 6.3.4.2
   2 H(+) + CTP(3-) + ADP + L-glutamate + phosphate <-> UTP (3-) + H2O + ATP + L-glutamine zwitterion  (intracellular)
   Genes: SeseC_02321
   KEGG R00573

49. hydrogen-carbonate:L-glutamine amido-ligase (ADP-forming, carbamate-phosphorylating), EC 6.3.5.5
   H2O + 2 ATP + L-glutamine zwitterion + bicarbonate <-> 2 H(+) + carbamoyl phosphate(2-) + 2 ADP + L-glutamate + phosphate  (intracellular)
   Genes: SeseC_01475 or SeseC_01477
   KEGG R00575

50. carbamoyl-phosphate:L-aspartate carbamoyltransferase, EC 2.1.3.2
   H(+) + N-carbamoyl-L-aspartate(2-) + phosphate <-> carbamoyl phosphate(2-) + L-aspartate(1-)  (intracellular)
   Genes: SeseC_01479
   KEGG R01397

51. Uridine triphosphate pyrophosphohydrolase, EC 3.1.3.31, 3.1.4.1, 3.6.1.19, 3.6.1.23, 3.6.1.8, 3.6.1.9
   H(+) + diphosphate(3-) + UMP(2-) <-> UTP (3-) + H2O  (intracellular)
   Genes: SeseC_02199
   KEGG R00662

52. ATP:dUDP phosphotransferase, EC 2.7.4.6
   H(+) + ATP + dUDP <-> dUTP(3-) + ADP  (intracellular)
   Genes: SeseC_01404
   KEGG R02331

53. dATP:uridine 5'-phosphotransferase, EC 2.7.1.48
   H(+) + dADP + UMP(2-) <-> dATP + uridine  (intracellular)
   Genes: SeseC_00813
   KEGG R01549

54. dGTP:uridine 5'-phosphotransferase, EC 2.7.1.48
   2 H(+) + dGDP + UMP(2-) <-> uridine + dGTP(3-)  (intracellular)
   Genes: SeseC_00813
   KEGG R01880

55. dTTP:uridine 5'-phosphotransferase, EC 2.7.1.48
   2 H(+) + dTDP + UMP(2-) <-> uridine + dTTP(3-)  (intracellular)
   Genes: SeseC_00813
   KEGG R02097

56. deoxythymidine triphosphate:DNA deoxynucleotidyltransferase (DNA-directed), EC 2.7.7.7
   diphosphate(3-) + DNA <-> dTTP(3-) + DNA  (intracellular)
   Genes: SeseC_00003 or SeseC_00200 or SeseC_00352 or SeseC_00789 or SeseC_00817 or SeseC_01166 or SeseC_02156 or SeseC_02395
   KEGG R00378

57. ATP:dTDP phosphotransferase, EC 2.7.4.6
   H(+) + dTDP + ATP <-> dTTP(3-) + ADP  (intracellular)
   Genes: SeseC_01404
   KEGG R02093

58. Uridine 5'-monophosphate phosphohydrolase, EC 3.1.3.1, 3.1.3.2, 3.1.3.25, 3.1.3.31, 3.1.3.5, 3.1.4.16
   H2O + UMP(2-) <-> uridine + phosphate  (intracellular)
   Genes: SeseC_01430
   KEGG R00963

59. Cytidine:orthophosphate alpha-D-ribosyltransferase, EC 2.4.2.2
   cytidine + phosphate <-> alpha-D-ribose 1-phosphate(2-) + cytosine  (intracellular)
   Genes: SeseC_01229
   KEGG R02296

60. Cytidine ribohydrolase, EC 3.2.2.1, 3.2.2.3, 3.2.2.8
   H2O + cytidine <-> beta-D-ribose + cytosine  (intracellular)
   Genes: SeseC_01229
   KEGG R02137

61. (S)-dihydroorotate:fumarate oxidoreductase, EC 1.3.98.1
   orotate + succinate(2-) <-> (S)-dihydroorotate + fumarate(2-)  (intracellular)
   Genes: SeseC_00765
   KEGG R01867

62. (S)-dihydroorotate amidohydrolase, EC 3.5.2.3
   H2O + (S)-dihydroorotate <-> H(+) + N-carbamoyl-L-aspartate(2-)  (intracellular)
   Genes: SeseC_01506
   KEGG R01993

63. (S)-dihydroorotate:quinone oxidoreductase, EC 1.3.5.2
   orotate + a quinol <-> a quinone + (S)-dihydroorotate  (intracellular)
   Genes: SeseC_00765
   KEGG R01868

64. (S)-dihydroorotate:NAD+ oxidoreductase, EC 1.3.1.14, 1.3.3.2, 1.3.99.11
   H(+) + NADH(2-) + orotate <-> (S)-dihydroorotate + NAD(+)  (intracellular)
   Genes: SeseC_00765
   KEGG R01869

65. ATP:CDP phosphotransferase, EC 2.7.4.3, 2.7.4.6
   H(+) + CDP + ATP <-> CTP(3-) + ADP  (intracellular)
   Genes: SeseC_01404
   KEGG R00570

66. ATP:CMP phosphotransferase, EC 2.7.4.14, 2.7.4.25, 2.7.4.3
   CDP + ADP <-> ATP + CMP  (intracellular)
   Genes: SeseC_01141
   KEGG R00512